One subsystem of AGORA2 Klebsiella pneumoniae subsp pneumoniae KPNIH5, a genome-scale metabolic model of Klebsiella pneumoniae subsp pneumoniae KPNIH5, version 2.01: 26 reactions and 35 genes.
Reactions are grouped by the subsystem they have in other AGORA2 strains.

reaction | equation | compartment | EC | gene rule | PMID
1,4-beta-D-Glucan glucohydrolase | cellobiose + H2O → 2 D-glucose | cytoplasm | 3.2.1.21 | WP_002912825.1 or WP_004151964.1 or KPNIH5_RS19515 or KPNIH5_RS16975 or KPNIH5_RS15850 or KPNIH5_RS0128810 | -
beta-glucosidase (methyl-alpha-D-glucoside) | H2O + alpha-Methyl-D-glucoside ⇌ D-glucose + methanol | cytoplasm | 3.2.1.21 | KPNIH5_RS15850 or KPNIH5_RS16975 or KPNIH5_RS19515 or WP_002912825.1 or WP_004151964.1 | -
beta-glucosidase | H2O + beta-Methylglucoside ⇌ D-glucose + methanol | cytoplasm | 3.2.1.21 | KPNIH5_RS19515 or KPNIH5_RS16975 or KPNIH5_RS15850 or WP_004151964.1 or WP_002912825.1 | -
Sucrose:sucrose 1F-beta-D-fructosyltransferase | 2 Sucrose ⇌ 1F-beta-D-Fructosylsucrose + D-glucose | cytoplasm | - | KPNIH5_RS24750 or WP_002898217.1 | -
beta-glucoside kinase, cellobiose kinase | ATP + cellobiose → 6-Phospho-beta-D-glucosyl-(1,4)-D-glucose + ADP + H+ | cytoplasm | - | WP_004150819.1 or KPNIH5_RS24115 | -
beta-fructofuranosidase | H2O + Sucrose 6-phosphate → D-Fructose + D-Glucose 6-phosphate | cytoplasm | 3.2.1.26 | - | -
alpha,alpha-trehalose-phosphate synthase (UDP-forming) | D-Glucose 6-phosphate + UDPglucose → H+ + alpha,alpha-Trehalose 6-phosphate + UDP | cytoplasm | 2.4.1.15 | KPNIH5_RS19970 | -
trehalose-6-phosphate hydrolase | H2O + alpha,alpha-Trehalose 6-phosphate → D-Glucose 6-phosphate + D-glucose | cytoplasm | 3.2.1.93 | KPNIH5_RS04730 | -
trehalose-phosphatase | H2O + alpha,alpha-Trehalose 6-phosphate → phosphate + Trehalose | cytoplasm | 3.1.3.12 | KPNIH5_RS19965 | -
maltose trehalose isomerase | Trehalose ⇌ Maltose | cytoplasm | 5.4.99.16 | KPNIH5_RS16465 | -
Amylomaltase (maltotriose) | Maltose + maltotriose → D-glucose + Maltotetraose | cytoplasm | 2.4.1.25 | KPNIH5_RS20770 | -
Amylomaltase (maltotetraose) | Maltose + Maltotetraose → D-glucose + maltopentaose | cytoplasm | 2.4.1.25 | KPNIH5_RS20770 | -
Amylomaltase (maltopentaose) | Maltose + maltopentaose → D-glucose + Maltohexaose | cytoplasm | 2.4.1.25 | KPNIH5_RS20770 | -
Amylomaltase (maltohexaose) | Maltose + Maltohexaose → D-glucose + maltoheptaose | cytoplasm | 2.4.1.25 | KPNIH5_RS20770 | -
Maltodextrin phosphorylase (maltoheptaose) | maltoheptaose + phosphate ⇌ D-Glucose 1-phosphate + Maltohexaose | cytoplasm | 2.4.1.1 | WP_004151407.1 or KPNIH5_RS20775 | -
3 phospho D glyceroyl phosphate alpha D glucose 1 phosphate 6 phosphotransferase | 3-Phospho-D-glyceroyl phosphate + D-Glucose 1-phosphate → 3-Phospho-D-glycerate + Alpha-D-Glucose 1,6-bisphosphate | cytoplasm | - | KPNIH5_RS12690 or KPNIH5_RS12845 | -
D Glucose 1 phosphate D glucose 1 phosphate 6 phosphotransferase irreversible | 2 D-Glucose 1-phosphate + H+ → Alpha-D-Glucose 1,6-bisphosphate + D-glucose | cytoplasm | - | WP_002921921.1 | -
Maltodextrin phosphorylase (maltopentaose) | maltopentaose + phosphate ⇌ D-Glucose 1-phosphate + Maltotetraose | cytoplasm | 2.4.1.1 | KPNIH5_RS20775 or WP_004151407.1 | -
Maltodextrin phosphorylase (maltohexaose) | Maltohexaose + phosphate ⇌ D-Glucose 1-phosphate + maltopentaose | cytoplasm | 2.4.1.1 | WP_004151407.1 or KPNIH5_RS20775 | -
Alpha-Glucosidase | H2O + Maltose → 2 D-glucose | cytoplasm | 3.2.1.20 | KPNIH5_RS15360 or WP_002895882.1 or WP_002890351.1 or KPNIH5_RS22745 | -
maltose O-acetyltransferase | Acetyl-CoA + Maltose ⇌ Acetyl-maltose + CoA | cytoplasm | 2.3.1.79 | KPNIH5_RS23225 or WP_002892030.1 | -
Alpha, Alpha-Trehalase | H2O + Trehalose → 2 D-glucose | cytoplasm | 3.2.1.28 | KPNIH5_RS20420 or KPNIH5_RS21190 | -
glycogen synthase (ADPGlc) | ADP alpha-D-glucoside(2-) → ADP + Glycogen + H+ | cytoplasm | 2.4.1.21 | KPNIH5_RS20820 | -
glycogen phosphorylase | Glycogen + phosphate → D-Glucose 1-phosphate | cytoplasm | - | KPNIH5_RS20775 or WP_004151407.1 or WP_002920561.1 or KPNIH5_RS20815 | -
maltose-6-phosphate hydrolase | H2O + Maltose 6-phosphate → D-Glucose 6-phosphate + D-glucose | cytoplasm | 3.2.1.122 | KPNIH5_RS13330 or KPNIH5_RS06030 or KPNIH5_RS17505 | -
UDPglucose Pyrophosphohydrolase | H2O + UDPglucose → D-Glucose 1-phosphate + 2 H+ + UMP | cytoplasm | 3.6.1.45, 3.6.1.8, 3.6.1.9 | KPNIH5_RS23335 | -

Genes: KPNIH5_RS20770, WP_002912825.1, WP_004151964.1, KPNIH5_RS19515, KPNIH5_RS16975, KPNIH5_RS15850, KPNIH5_RS0128810, WP_004150819.1, KPNIH5_RS24115, KPNIH5_RS12690, KPNIH5_RS12845, WP_002921921.1, KPNIH5_RS20775, WP_004151407.1, WP_002920561.1, KPNIH5_RS20815, KPNIH5_RS20820, KPNIH5_RS15360, WP_002895882.1, WP_002890351.1, KPNIH5_RS22745, KPNIH5_RS13330, KPNIH5_RS06030, KPNIH5_RS17505, KPNIH5_RS23225, WP_002892030.1, KPNIH5_RS16465, KPNIH5_RS24750, WP_002898217.1, KPNIH5_RS04730, KPNIH5_RS19965, KPNIH5_RS19970, KPNIH5_RS20420, KPNIH5_RS21190, KPNIH5_RS23335

Subsystem: Starch and sucrose metabolism